Transport, extracellular in Staphylococcus aureus HI022 (part 1 of 2)
Subsystem of AGORA2 Staphylococcus aureus HI022, a genome-scale metabolic model of Staphylococcus aureus HI022, version 2.01. It holds 192 reactions and 147 genes.

- 2-Oxobutanoate [extracellular space] + H+ [extracellular space] <-> 2-Oxobutanoate [cytosol] + H+ [cytosol]. 2-Oxobutanoate transport via proton symport, reversible, no gene assigned.
- Acetaldehyde [extracellular space] <-> Acetaldehyde [cytosol]. Acetaldehyde Reversible Transport, no gene assigned. MetaNetX MNXR95212.
- N-acetyl-D-glucosamine [extracellular space] + Phosphoenolpyruvate [cytosol] -> N-acetyl-D-glucosamine 6-phosphate(2-) [cytosol] + Pyruvate [cytosol]. N-Acetyl-D-glucosamine transport via PEP:Pyr PTS (EC 2.7.1.69), encoded by (SW3_RS12325 or SW3_RS05125) and unknown gene and SW3_RS08885 and (SW3_RS12325 or SW3_RS05125). MetaNetX MNXR81468.
- N-acetylneuraminate [extracellular space] + ATP [cytosol] + H2O [cytosol] -> N-acetylneuraminate [cytosol] + ADP [cytosol] + H+ [cytosol] + phosphate [cytosol]. N-acetylneuraminic acid uptake via ABC transporter, no gene assigned.
- (R)-Acetoin [extracellular space] <-> (R)-Acetoin [cytosol]. R acetoin diffusion, no gene assigned.
- Acetate [extracellular space] <-> Acetate [cytosol]. acetate transporter, no gene assigned.
- Adenosine [extracellular space] + H+ [extracellular space] <-> Adenosine [cytosol] + H+ [cytosol]. Adenosine Transport Cnt3, encoded by SW3_RS06375. MetaNetX MNXR491.
- 2-Oxoglutarate [extracellular space] + H+ [extracellular space] <-> 2-Oxoglutarate [cytosol] + H+ [cytosol]. 2-oxoglutarate reversible transport via symport, encoded by SW3_RS17215. MetaNetX MNXR599.
- L-alanyl-L-aspartate [extracellular space] + ATP [cytosol] + H2O [cytosol] -> ADP [cytosol] + L-alanyl-L-aspartate [cytosol] + H+ [cytosol] + phosphate [cytosol]. L-alanyl-L-aspartate transport via ABC system, encoded by (SW3_RS08420 or SW3_RS08440) or (SW3_RS08410 or SW3_RS08450) or (SW3_RS08435 or SW3_RS08415) or SW3_RS16105 or (SW3_RS08425 or SW3_RS04990 or SW3_RS08430). MetaNetX MNXR66728.
- L-alanyl-L-glutamine [extracellular space] + ATP [cytosol] + H2O [cytosol] -> ADP [cytosol] + L-alanyl-L-glutamine [cytosol] + H+ [cytosol] + phosphate [cytosol]. L-alanyl-L-glutamine transport via ABC system, encoded by (SW3_RS08440 or SW3_RS08420) or (SW3_RS08410 or SW3_RS08450) or (SW3_RS08415 or SW3_RS08435) or SW3_RS16105 or (SW3_RS08425 or SW3_RS08430 or SW3_RS04990). MetaNetX MNXR66733.
- L-alanyl-L-glutamate [extracellular space] + ATP [cytosol] + H2O [cytosol] -> ADP [cytosol] + L-alanyl-L-glutamate [cytosol] + H+ [cytosol] + phosphate [cytosol]. L-alanyl-L-glutamate transport via ABC system, encoded by (SW3_RS08440 or SW3_RS08420) or (SW3_RS08410 or SW3_RS08450) or (SW3_RS08435 or SW3_RS08415) or SW3_RS16105 or (SW3_RS08425 or SW3_RS08430 or SW3_RS04990). MetaNetX MNXR27782.
- L-alanylglycine [extracellular space] + ATP [cytosol] + H2O [cytosol] -> ADP [cytosol] + L-alanylglycine [cytosol] + H+ [cytosol] + phosphate [cytosol]. L-alanylglycine transport via ABC system, encoded by (SW3_RS08440 or SW3_RS08420) or (SW3_RS08450 or SW3_RS08410) or (SW3_RS08415 or SW3_RS08435) or SW3_RS16105 or (SW3_RS08425 or SW3_RS08430 or SW3_RS04990). MetaNetX MNXR66734.
- L-alanyl-L-histidine [extracellular space] + ATP [cytosol] + H2O [cytosol] -> ADP [cytosol] + L-alanyl-L-histidine [cytosol] + H+ [cytosol] + phosphate [cytosol]. L-alanyl-L-histidine transport via ABC system, encoded by (SW3_RS08440 or SW3_RS08420) or (SW3_RS08410 or SW3_RS08450) or (SW3_RS08435 or SW3_RS08415) or SW3_RS16105 or (SW3_RS08430 or SW3_RS04990 or SW3_RS08425). MetaNetX MNXR66735.
- L-alanyl-L-leucine [extracellular space] + ATP [cytosol] + H2O [cytosol] -> ADP [cytosol] + L-alanyl-L-leucine [cytosol] + H+ [cytosol] + phosphate [cytosol]. L-alanyl-L-leucine transport via ABC system, encoded by (SW3_RS08440 or SW3_RS08420) or (SW3_RS08450 or SW3_RS08410) or (SW3_RS08435 or SW3_RS08415) or SW3_RS16105 or (SW3_RS08425 or SW3_RS04990 or SW3_RS08430). MetaNetX MNXR66736.
- L-alanine [extracellular space] <-> L-alanine [cytosol]. Transport of Alanine via Pat4, encoded by 1156999.3.1640.peg or 1156999.3.2367.peg.
- L-alanyl-L-threonine [extracellular space] + ATP [cytosol] + H2O [cytosol] -> ADP [cytosol] + L-alanyl-L-threonine [cytosol] + H+ [cytosol] + phosphate [cytosol]. L-alanyl-L-threonine transport via ABC system, encoded by (SW3_RS08420 or SW3_RS08440) or (SW3_RS08450 or SW3_RS08410) or (SW3_RS08415 or SW3_RS08435) or SW3_RS16105 or (SW3_RS04990 or SW3_RS08430 or SW3_RS08425). MetaNetX MNXR79909.
- L-alanine [extracellular space] + H+ [extracellular space] -> L-alanine [cytosol] + H+ [cytosol]. L-alanine transport in via proton symport, encoded by SW3_RS10265.
- L-alanine [extracellular space] + Sodium [extracellular space] -> L-alanine [cytosol] + Sodium [cytosol]. Alanine-Sodium Symporter, encoded by SW3_RS08530. MetaNetX MNXR95692.
- Arbutin [extracellular space] + Phosphoenolpyruvate [cytosol] -> Arbutin 6-phosphate [cytosol] + Pyruvate [cytosol]. arbutin transport via PEP:Pyr PTS, encoded by SW3_RS08885 and unknown genes. MetaNetX MNXR27756.
- L-arabinose [extracellular space] + ATP [cytosol] + H2O [cytosol] -> ADP [cytosol] + L-arabinose [cytosol] + H+ [cytosol] + phosphate [cytosol]. L-arabinose transport via ABC system (EC 3.6.3.17), encoded by SW3_RS04875. MetaNetX MNXR774.
- L-arginine [extracellular space] + ATP [cytosol] + H2O [cytosol] -> ADP [cytosol] + L-arginine [cytosol] + H+ [cytosol] + phosphate [cytosol]. L-arginine transport via ABC system (EC 3.6.3.21), encoded by 1156999.3.1801_30.peg. MetaNetX MNXR785.
- L-arginine [extracellular space] + Ornithine [cytosol] <-> L-arginine [cytosol] + Ornithine [extracellular space]. Y+Lat2 Utilized Transport, encoded by 1156999.3.1049.peg or 1156999.3.2563.peg. MetaNetX MNXR30738.
- Arsenobetaine [extracellular space] + ATP [cytosol] + H2O [cytosol] -> ADP [cytosol] + Arsenobetaine [cytosol] + H+ [cytosol] + phosphate [cytosol]. arsenobetaine transport in via ABC system, encoded by unknown gene and SW3_RS07480 and unknown gene. MetaNetX MNXR79898.
- Arsenobetaine [extracellular space] + H+ [extracellular space] <-> Arsenobetaine [cytosol] + H+ [cytosol]. arsenobetaine transport in via proton symport, encoded by SW3_RS10230 or SW3_RS14740. MetaNetX MNXR79899.
- arsenite [extracellular space] <-> arsenite [cytosol]. arsenite transport via diffusion, encoded by SW3_RS12560. MetaNetX MNXR854.
- arsenate [extracellular space] <-> arsenate [cytosol]. Arsenate transport via permease, encoded by SW3_RS12560. MetaNetX MNXR66725.
- L-aspartate [extracellular space] + H+ [extracellular space] <-> L-aspartate [cytosol] + H+ [cytosol]. L-aspartate reversible transport via proton symport, encoded by SW3_RS15695. MetaNetX MNXR873.
- ATP [cytosol] + Biotin [extracellular space] + H2O [cytosol] -> ADP [cytosol] + Biotin [cytosol] + H+ [cytosol] + phosphate [cytosol]. Biotin transport via ABC system, encoded by 1156999.3.2208_16.peg. MetaNetX MNXR27598.
- Benzamide [extracellular space] + H+ [extracellular space] <-> Benzamide [cytosol] + H+ [cytosol]. Benzamide transport via proton symport, no gene assigned.
- benzoate [cytosol] -> benzoate [extracellular space]. beta-glucuronidase reaction product export Benzoate, no gene assigned.
- calcium(2+) [extracellular space] + H+ [cytosol] -> calcium(2+) [cytosol] + H+ [extracellular space]. Calcium transport via proton antiport, irreversible, no gene assigned. MetaNetX MNXR1036.
- ATP [cytosol] + Cadmium [cytosol] + H2O [cytosol] -> ADP [cytosol] + Cadmium [extracellular space] + H+ [cytosol] + phosphate [cytosol]. cadmium transport out via ABC system (EC 3.6.3.3, 3.6.3.46), encoded by SW3_RS16550. MetaNetX MNXR19981.
- ATP [cytosol] + L-cysteinylglycine [extracellular space] + H2O [cytosol] -> ADP [cytosol] + L-cysteinylglycine [cytosol] + H+ [cytosol] + phosphate [cytosol]. L-cysteinylglycine transport via ABC system, encoded by (SW3_RS08440 or SW3_RS08420) or (SW3_RS08450 or SW3_RS08410) or (SW3_RS08415 or SW3_RS08435) or SW3_RS16105 or (SW3_RS08430 or SW3_RS04990 or SW3_RS08425). MetaNetX MNXR1130.
- ATP [cytosol] + Choline [extracellular space] + H2O [cytosol] -> ADP [cytosol] + Choline [cytosol] + H+ [cytosol] + phosphate [cytosol]. choline transport via ABC system, encoded by (SW3_RS16000 and SW3_RS16015 and SW3_RS16005 and SW3_RS16010) or SW3_RS07485. MetaNetX MNXR1145.
- Choline [extracellular space] + H+ [extracellular space] <-> Choline [cytosol] + H+ [cytosol]. choline transport via proton symport, reversible, encoded by SW3_RS16825. MetaNetX MNXR1146.
- ATP [cytosol] + Choline sulfate [extracellular space] + H2O [cytosol] -> ADP [cytosol] + Choline sulfate [cytosol] + H+ [cytosol] + phosphate [cytosol]. Choline ABC transport, encoded by SW3_RS16015 and SW3_RS16010 and SW3_RS16005 and SW3_RS16000. MetaNetX MNXR1157.
- CO2 [extracellular space] <-> CO2 [cytosol]. CO2 Transporter via Diffusion, no gene assigned. MetaNetX MNXR96810.
- Co2+ [cytosol] <-> Co2+ [extracellular space]. cobalt transport in/out via permease (no H+), encoded by SW3_RS15665 or SW3_RS15510. MetaNetX MNXR82021.
- ATP [cytosol] + L-Carnitine [extracellular space] + H2O [cytosol] -> ADP [cytosol] + L-Carnitine [cytosol] + H+ [cytosol] + phosphate [cytosol]. L-carnitine transport via ABC system, encoded by SW3_RS16000 and SW3_RS16015 and SW3_RS16010 and SW3_RS16005. MetaNetX MNXR93923.
- ATP [cytosol] + crotonobetaine [extracellular space] + H2O [cytosol] -> ADP [cytosol] + crotonobetaine [cytosol] + H+ [cytosol] + phosphate [cytosol]. Crotono-betaine ABC transport, encoded by unknown gene and SW3_RS07480 and unknown gene. MetaNetX MNXR1315.
- ATP [cytosol] + L-cysteine [extracellular space] + H2O [cytosol] -> ADP [cytosol] + L-cysteine [cytosol] + H+ [cytosol] + phosphate [cytosol]. L-cysteine transport via ABC system (EC 3.6.3.21), encoded by 1156999.3.2343_19.peg. MetaNetX MNXR1366.
- Cytidine [extracellular space] + H+ [extracellular space] -> Cytidine [cytosol] + H+ [cytosol]. cytidine transport in via proton symport, encoded by SW3_RS06375. MetaNetX MNXR97044.
- Cytidine [extracellular space] + Sodium [extracellular space] -> Cytidine [cytosol] + Sodium [cytosol]. Cytidine Transport in via Sodium Symport, encoded by SW3_RS05390. MetaNetX MNXR97045.
- Diacetyl [cytosol] + H+ [extracellular space] -> Diacetyl [extracellular space] + H+ [cytosol]. diacetyl transport out via proton antiport, no gene assigned.
- 2-deoxyadenosine [extracellular space] + H+ [extracellular space] <-> 2-deoxyadenosine [cytosol] + H+ [cytosol]. deoxyadenosine transport in via proton symport reversible, encoded by SW3_RS06375 and unknown gene. MetaNetX MNXR1406.
- D-alanine [extracellular space] + H+ [extracellular space] <-> D-alanine [cytosol] + H+ [cytosol]. D-Alanine Transport via Proton Symport, encoded by (SW3_RS15965 or SW3_RS12175) or SW3_RS10265 or (unknown gene and (SW3_RS12175 or SW3_RS15965)). MetaNetX MNXR97135.
- Deoxycytidine [extracellular space] + H+ [extracellular space] <-> Deoxycytidine [cytosol] + H+ [cytosol]. deoxycytidine transport in via proton symport reversible, encoded by SW3_RS06375. MetaNetX MNXR1480.
- ATP [cytosol] + Gemcitabine [extracellular space] + H2O [cytosol] -> ADP [cytosol] + Gemcitabine [cytosol] + H+ [cytosol] + phosphate [cytosol]. Gemcitabine (2,2-difluorodeoxycytidine) Purine nucleoside ABC transporter, no gene assigned.
- 2,2-Difluorodeoxyuridine [cytosol] -> 2,2-Difluorodeoxyuridine [extracellular space]. 2,2-Difluorodeoxyuridine export, no gene assigned.
- Deoxyguanosine [extracellular space] + H+ [extracellular space] -> Deoxyguanosine [cytosol] + H+ [cytosol]. deoxyguanosine transport in via proton symport, encoded by SW3_RS06375. MetaNetX MNXR1529.
- Deoxyinosine [extracellular space] + H+ [extracellular space] -> Deoxyinosine [cytosol] + H+ [cytosol]. deoxyinosine transport in via proton symport, encoded by SW3_RS06375. MetaNetX MNXR1603.
- ATP [cytosol] + 2-deoxy-D-ribose [extracellular space] + H2O [cytosol] -> ADP [cytosol] + 2-deoxy-D-ribose [cytosol] + H+ [cytosol] + phosphate [cytosol]. Deoxyribose transport via ABC system, encoded by unknown genes and SW3_RS05145 and unknown gene. MetaNetX MNXR53371.
- H+ [extracellular space] + D-serine [extracellular space] <-> H+ [cytosol] + D-serine [cytosol]. d_Serine transport via proton symport, encoded by SW3_RS15965 or SW3_RS12175. MetaNetX MNXR1803.
- Deoxyuridine [extracellular space] + H+ [extracellular space] -> Deoxyuridine [cytosol] + H+ [cytosol]. deoxyuridine transport in via proton symport, encoded by SW3_RS06375. MetaNetX MNXR1815.
- H+ [extracellular space] + D-lactate [extracellular space] <-> H+ [cytosol] + D-lactate [cytosol]. D-Lactate Transport via Proton Symport, no gene assigned. MetaNetX MNXR97838.
- Ethanol [extracellular space] + H+ [extracellular space] <-> Ethanol [cytosol] + H+ [cytosol]. ethanol reversible transport via proton symport, no gene assigned.
- L-Fucose 1-phosphate [extracellular space] + 2 phosphate [cytosol] <-> L-Fucose 1-phosphate [cytosol] + 2 phosphate [extracellular space]. Fucose 1-phosphate transport via phosphate antiport, encoded by SW3_RS04915. MetaNetX MNXR2335.
- ATP [cytosol] + Fe2+ [extracellular space] + H2O [cytosol] -> ADP [cytosol] + Fe2+ [cytosol] + H+ [cytosol] + phosphate [cytosol]. iron (II) transport via ABC system, encoded by SW3_RS16675 or SW3_RS16515. MetaNetX MNXR2211.
- ATP [cytosol] + Fe3+ [extracellular space] + H2O [cytosol] -> ADP [cytosol] + Fe3+ [cytosol] + H+ [cytosol] + phosphate [cytosol]. iron (III) transport via ABC system (EC 3.6.3.30), no gene assigned. MetaNetX MNXR2227.
- Fe3+ [extracellular space] -> Fe3+ [cytosol]. iron III transport, encoded by SW3_RS05535 and SW3_RS05540. MetaNetX MNXR2228.
- ATP [cytosol] + Ferrichrome [extracellular space] + H2O [cytosol] -> ADP [cytosol] + Ferrichrome [cytosol] + H+ [cytosol] + phosphate [cytosol]. Ferrichrome transport via ABC module, encoded by ((SW3_RS07540 or SW3_RS07535) and SW3_RS07545 and SW3_RS07550) or unknown genes and SW3_RS07120) or (SW3_RS14675 and SW3_RS14680) or (SW3_RS14685 or SW3_RS08660 or SW3_RS04420). MetaNetX MNXR2233.
- ATP [cytosol] + 2 Citrate [extracellular space] + Fe3+ [extracellular space] + H2O [cytosol] -> ADP [cytosol] + 2 Citrate [cytosol] + Fe3+ [cytosol] + H+ [cytosol] + phosphate [cytosol]. iron (III) dicitrate transport via ABC system, encoded by SW3_RS06860. MetaNetX MNXR2236.
- ATP [cytosol] + Folate [cytosol] + H2O [cytosol] -> ADP [cytosol] + Folate [extracellular space] + H+ [cytosol] + phosphate [cytosol]. Folate Transport by ABCa11, encoded by 1156999.3.2147_27.peg.
- Formate [extracellular space] + H+ [extracellular space] <-> Formate [cytosol] + H+ [cytosol]. formate transport in via proton symport, encoded by SW3_RS15790 or SW3_RS05350. MetaNetX MNXR2278.
- D-Fructose [extracellular space] + Phosphoenolpyruvate [cytosol] -> D-Fructose 1-phosphate [cytosol] + Pyruvate [cytosol]. D-fructose transport via PEP:Pyr PTS, encoded by SW3_RS07375 and SW3_RS07375 and SW3_RS07375 and SW3_RS08885 and unknown gene. MetaNetX MNXR82881.
- D-Glucose 6-phosphate [extracellular space] + 2 phosphate [cytosol] -> D-Glucose 6-phosphate [cytosol] + 2 phosphate [extracellular space]. Glucose-6-phosphate transport via phosphate antiport, encoded by SW3_RS04915. MetaNetX MNXR69086.
- galactitol [extracellular space] + Phosphoenolpyruvate [cytosol] -> Galactitol 1-phosphate [cytosol] + Pyruvate [cytosol]. Galactitol transport via PEP:Pyr PTS, encoded by SW3_RS05035 and SW3_RS08885 and unknown genes and SW3_RS05030. MetaNetX MNXR2532.
- ATP [cytosol] + D-Galactose [extracellular space] + H2O [cytosol] -> ADP [cytosol] + D-Galactose [cytosol] + H+ [cytosol] + phosphate [cytosol]. D-galactose transport via ABC system (EC 3.6.3.17), no gene assigned. MetaNetX MNXR50923.
- D-Glucosamine [extracellular space] + Phosphoenolpyruvate [cytosol] -> D-Glucosamine 6-phosphate [cytosol] + Pyruvate [cytosol]. D-glucosamine transport via PEP:Pyr PTS, encoded by SW3_RS08885 and unknown gene. MetaNetX MNXR2545.
- ATP [cytosol] + gamma-butyrobetaine [extracellular space] + H2O [cytosol] -> ADP [cytosol] + gamma-butyrobetaine [cytosol] + H+ [cytosol] + phosphate [cytosol]. gbbtn[c] ABC transport, encoded by unknown genes and SW3_RS07480. MetaNetX MNXR93926.
- D-gluconate [extracellular space] + H+ [extracellular space] <-> D-gluconate [cytosol] + H+ [cytosol]. D-gluconate transport via proton symport, reversible, encoded by SW3_RS16270. MetaNetX MNXR2667.
- ATP [cytosol] + D-glucose [extracellular space] + H2O [cytosol] -> ADP [cytosol] + D-glucose [cytosol] + H+ [cytosol] + phosphate [cytosol]. D-glucose transport via ABC system (EC 3.6.3.17), encoded by SW3_RS04875. MetaNetX MNXR93922.
- D-glucose [extracellular space] + Phosphoenolpyruvate [cytosol] -> D-Glucose 6-phosphate [cytosol] + Pyruvate [cytosol]. D-glucose transport via PEP:Pyr PTS, encoded by ((SW3_RS10595 or SW3_RS16450 or SW3_RS04785) and (SW3_RS16450 or SW3_RS04785) and (SW3_RS16450 or SW3_RS04785)) or ((SW3_RS04785 or SW3_RS16450) and SW3_RS08885 and unknown gene and (SW3_RS04785 or SW3_RS16450 or SW3_RS10595) and (SW3_RS04785 or SW3_RS16450)) or (SW3_RS05015 and SW3_RS05015). MetaNetX MNXR93928.
- ATP [cytosol] + L-glutamine [extracellular space] + H2O [cytosol] -> ADP [cytosol] + L-glutamine [cytosol] + H+ [cytosol] + phosphate [cytosol]. L-glutamine transport via ABC system (EC 3.6.3.21), encoded by 1156999.3.1800_24.peg. MetaNetX MNXR2704.
- ATP [cytosol] + L-glutamate [extracellular space] + H2O [cytosol] -> ADP [cytosol] + L-glutamate [cytosol] + H+ [cytosol] + phosphate [cytosol]. L-glutamate transport via ABC system (EC 3.6.3.21), encoded by SW3_RS13005. MetaNetX MNXR39726.
- L-glutamate [extracellular space] + H+ [extracellular space] <-> L-glutamate [cytosol] + H+ [cytosol]. L-glutamate transport via proton symport, reversible, encoded by SW3_RS15695. MetaNetX MNXR31615.
- ATP [cytosol] + Glycyl-L-asparagine [extracellular space] + H2O [cytosol] -> ADP [cytosol] + Glycyl-L-asparagine [cytosol] + H+ [cytosol] + phosphate [cytosol]. Glycyl-L-asparagine transport via ABC system, encoded by (SW3_RS08420 or SW3_RS08440) or (SW3_RS08450 or SW3_RS08410) or (SW3_RS08435 or SW3_RS08415) or SW3_RS16105 or (SW3_RS08425 or SW3_RS08430 or SW3_RS04990). MetaNetX MNXR66738.
- ATP [cytosol] + Glycyl-L-aspartate [extracellular space] + H2O [cytosol] -> ADP [cytosol] + Glycyl-L-aspartate [cytosol] + H+ [cytosol] + phosphate [cytosol]. Glycyl-L-aspartate transport via ABC system, encoded by (SW3_RS08440 or SW3_RS08420) or (SW3_RS08410 or SW3_RS08450) or (SW3_RS08415 or SW3_RS08435) or SW3_RS16105 or (SW3_RS08425 or SW3_RS08430 or SW3_RS04990). MetaNetX MNXR66732.
- ATP [cytosol] + glycine betaine [extracellular space] + H2O [cytosol] -> ADP [cytosol] + glycine betaine [cytosol] + H+ [cytosol] + phosphate [cytosol]. Glycine betaine transport via ABC system, encoded by (SW3_RS07480 and unknown genes or SW3_RS07480. MetaNetX MNXR2744.
- glycine betaine [extracellular space] + H+ [extracellular space] <-> glycine betaine [cytosol] + H+ [cytosol]. Glycine betaine transport via proton symport, reversible, encoded by SW3_RS14740 or SW3_RS10230. MetaNetX MNXR2745.
- Glycerol 3-phosphate [extracellular space] + H+ [extracellular space] -> Glycerol 3-phosphate [cytosol] + H+ [cytosol]. glycerol-3-phosphate transport in via proton symport irreversible, encoded by SW3_RS05505.
- ATP [cytosol] + Gly-Cys [extracellular space] + H2O [cytosol] -> ADP [cytosol] + Gly-Cys [cytosol] + H+ [cytosol] + phosphate [cytosol]. Gly-Cys ABC transporter, encoded by (SW3_RS08440 or SW3_RS08420) or (SW3_RS08450 or SW3_RS08410) or (SW3_RS08415 or SW3_RS08435) or SW3_RS16105 or (SW3_RS08425 or SW3_RS04990 or SW3_RS08430). MetaNetX MNXR29608.
- Glycerol [cytosol] <-> Glycerol [extracellular space]. Glycerol Transport via Channel, encoded by SW3_RS09945. MetaNetX MNXR100343.
- ATP [cytosol] + Glycyl-L-glutamine [extracellular space] + H2O [cytosol] -> ADP [cytosol] + Glycyl-L-glutamine [cytosol] + H+ [cytosol] + phosphate [cytosol]. Glycyl-L-glutamine transport via ABC system, encoded by (SW3_RS08440 or SW3_RS08420) or (SW3_RS08410 or SW3_RS08450) or (SW3_RS08415 or SW3_RS08435) or SW3_RS16105 or (SW3_RS08425 or SW3_RS04990 or SW3_RS08430). MetaNetX MNXR66739.
- ATP [cytosol] + Glycyl-L-glutamate [extracellular space] + H2O [cytosol] -> ADP [cytosol] + Glycyl-L-glutamate [cytosol] + H+ [cytosol] + phosphate [cytosol]. Glycyl-L-glutamate transport via ABC system, encoded by (SW3_RS08420 or SW3_RS08440) or (SW3_RS08410 or SW3_RS08450) or (SW3_RS08415 or SW3_RS08435) or SW3_RS16105 or (SW3_RS08430 or SW3_RS04990 or SW3_RS08425). MetaNetX MNXR66729.
- Glycylleucine [extracellular space] + H+ [extracellular space] -> Glycylleucine [cytosol] + H+ [cytosol]. Transport of Glycylleucine by the Apical Pept1 Amino Acid Transporters, encoded by (SW3_RS08420 or SW3_RS08440) or (SW3_RS08410 or SW3_RS08450) or (SW3_RS08435 or SW3_RS08415) or SW3_RS16105 or (SW3_RS08430 or SW3_RS04990 or SW3_RS08425). MetaNetX MNXR100350.
- ATP [cytosol] + Glycyl-L-methionine [extracellular space] + H2O [cytosol] -> ADP [cytosol] + Glycyl-L-methionine [cytosol] + H+ [cytosol] + phosphate [cytosol]. Glycyl-L-methionine transport via ABC system, encoded by (SW3_RS08420 or SW3_RS08440) or (SW3_RS08450 or SW3_RS08410) or (SW3_RS08435 or SW3_RS08415) or SW3_RS16105 or (SW3_RS08425 or SW3_RS08430 or SW3_RS04990). MetaNetX MNXR66730.
- ATP [cytosol] + Glycylphenylalanine [extracellular space] + H2O [cytosol] -> ADP [cytosol] + Glycylphenylalanine [cytosol] + H+ [cytosol] + phosphate [cytosol]. Glycyl-L-phenylalanine transport via ABC system, encoded by (SW3_RS08440 or SW3_RS08420) or (SW3_RS08410 or SW3_RS08450) or (SW3_RS08415 or SW3_RS08435) or SW3_RS16105 or (SW3_RS08425 or SW3_RS08430 or SW3_RS04990). MetaNetX MNXR29610.
- ATP [cytosol] + Glycylproline [extracellular space] + H2O [cytosol] -> ADP [cytosol] + Glycylproline [cytosol] + H+ [cytosol] + phosphate [cytosol]. Glycyl-L-proline transport via ABC system, encoded by (SW3_RS08440 or SW3_RS08420) or (SW3_RS08410 or SW3_RS08450) or (SW3_RS08415 or SW3_RS08435) or SW3_RS16105 or (SW3_RS04990 or SW3_RS08430 or SW3_RS08425). MetaNetX MNXR27780.